One subsystem of AGORA2 Pseudomonas aeruginosa PA21 ST175, a genome-scale metabolic model of Pseudomonas aeruginosa PA21 ST175, version 2.01: 195 reactions and 80 genes (part 1 of 2).
Reactions are grouped by the subsystem they have in other AGORA2 strains.

1. 1,3-propanediol dehydrogenase, reversible, EC 1.1.1.202
   3-Hydroxypropanal + proton + Nicotinamide adenine dinucleotide - reduced <=> Propane-1,3-diol + Nicotinamide adenine dinucleotide  (cytoplasm)
   Genes: WP_003158800.1 or WP_003158800.1
   MetaNetX MNXR7174

2. CDPcholine:1-alkenyl-2-acylglycerol cholinephosphotransferase
   1-Alkenyl-2-acylglycerol + CDPcholine <=> Choline plasmalogen + CMP + proton  (cytoplasm)
   Genes: WP_003158254.1

3. Acetyl-CoA:1-alkyl-sn-glycero-3-phosphate 2-O-acetyltransferase
   1-alkyl-sn-glycerol 3-phosphate(1-) + Acetyl-CoA + proton <=> 2-Acetyl-1-alkyl-sn-glycero-3-phosphate + Coenzyme A  (cytoplasm)
   Genes: H123_RS00610

4. 14-methyl-hexa-decanoyl-ACP[acyl-carrier-protein] transferase, EC 2.3.1.180
   14-methyl-hexa-decanoyl-ACP + Coenzyme A <=> acyl carrier protein + fa12coa,Anteiso-C17:0 CoA Anteisoheptadecanoyl-CoA  (cytoplasm)
   Genes: H123_RS16965 or WP_003104134.1 or H123_RS23700
   MetaNetX MNXR53361

5. 2-methylbutanoyl-CoA[acyl-carrier-protein] transferase, EC 2.3.1.180
   2-methylbutanoyl-CoA(4-) + acyl carrier protein <=> 2-methylbutanoyl-ACP,2-methylbutyryl-ACP + Coenzyme A  (cytoplasm)
   Genes: H123_RS16965 or WP_003104134.1 or H123_RS23700
   MetaNetX MNXR53357

6. 12-methyl-tetra-decanoyl-ACP[acyl-carrier-protein] transferase, EC 2.3.1.180
   12-methyl-tetra-decanoyl-ACP + Coenzyme A <=> acyl carrier protein + fa4coa,Anteiso-C15:0 CoA Anteisopentadecanoyl-CoA  (cytoplasm)
   Genes: H123_RS16965 or WP_003104134.1 or H123_RS23700
   MetaNetX MNXR53360

7. 2-methylpropionyl-CoA[acyl-carrier-protein] transferase, EC 2.3.1.180
   acyl carrier protein + isobutyryl-CoA(4-) <=> 2-methylpropionyl-ACP,isobutyryl-ACP + Coenzyme A  (cytoplasm)
   Genes: H123_RS16965 or H123_RS23700 or WP_003104134.1
   MetaNetX MNXR53359

8. 14-methyl-pentadecanoyl-ACP[acyl-carrier-protein] transferase, EC 2.3.1.180
   14-methyl-pentadecanoyl-ACP + Coenzyme A <=> acyl carrier protein + fa6coa,Iso-C16:0 CoA Isohexadecanoyl-CoA  (cytoplasm)
   Genes: H123_RS16965 or WP_003104134.1 or H123_RS23700
   MetaNetX MNXR53365

9. 15-methyl-hexa-decanoyl-ACP[acyl-carrier-protein] transferase, EC 2.3.1.180
   15-methyl-hexa-decanoyl-ACP + Coenzyme A <=> acyl carrier protein + fa11coa, Iso-C17:0 CoA Isoheptadecanoyl-CoA  (cytoplasm)
   Genes: H123_RS23700 or WP_003104134.1 or H123_RS16965
   MetaNetX MNXR53363

10. 13-methyl-tetra-decanoyl-ACP[acyl-carrier-protein] transferase, EC 2.3.1.180
   13-methyl-tetra-decanoyl-ACP + Coenzyme A <=> acyl carrier protein + fa3coa,Iso-C15:0 CoA Isopentadecanoyl-CoA  (cytoplasm)
   Genes: WP_003104134.1 or H123_RS23700 or H123_RS16965
   MetaNetX MNXR53362

11. 12-methyl-tridecanoyl-ACP[acyl-carrier-protein] transferase, EC 2.3.1.180
   12-methyl-tridecanoyl-ACP + Coenzyme A <=> acyl carrier protein + fa1coa,Iso-C14:0 CoA Isotetradecanoyl-CoA  (cytoplasm)
   Genes: WP_003104134.1 or H123_RS23700 or H123_RS16965
   MetaNetX MNXR53364

12. 3-methylbutanoyl-CoA[acyl-carrier-protein] transferase, EC 2.3.1.180
   acyl carrier protein + Isovaleryl-CoA <=> 3-methylbutanoyl-ACP,isovaleryl-ACP + Coenzyme A  (cytoplasm)
   Genes: H123_RS23700 or WP_003104134.1 or H123_RS16965
   MetaNetX MNXR53358

13. hexadecanoyl-ACP[acyl-carrier-protein] transferase, EC 2.3.1.180
   Coenzyme A + Palmitoyl-ACP (n-C16:0ACP) <=> acyl carrier protein + Palmitoyl-CoA (n-C16:0CoA)  (cytoplasm)
   Genes: H123_RS16965 or WP_003104134.1 or H123_RS23700
   MetaNetX MNXR78083

14. stearyl-ACP[acyl-carrier-protein] transferase, EC 2.3.1.180
   Coenzyme A + Octadecanoyl-ACP (n-C18:0ACP) <=> acyl carrier protein + Stearoyl-CoA (n-C18:0CoA)  (cytoplasm)
   Genes: H123_RS23700 or WP_003104134.1 or H123_RS16965
   MetaNetX MNXR53368

15. tetradecanoyl-ACP[acyl-carrier-protein] transferase, EC 2.3.1.180
   Coenzyme A + Myristoyl-ACP (n-C14:0ACP) <=> acyl carrier protein + Tetradecanoyl-CoA (n-C14:0CoA)  (cytoplasm)
   Genes: WP_003104134.1 or H123_RS23700 or H123_RS16965
   MetaNetX MNXR53366

16. myristoyl-1-acylglycerol-3-phosphate O-acyltransferase, EC 2.3.1.51
   1-tetradecanoyl-sn-glycerol 3-phosphate + Tetradecanoyl-CoA (n-C14:0CoA) => Coenzyme A + 1,2-ditetradecanoyl-sn-glycerol 3-phosphate  (cytoplasm)
   Genes: H123_RS17755 or H123_RS18600 or WP_003158329.1 or H123_RS12330 or H123_RS13015
   MetaNetX MNXR94333

17. CDP-diacylglycerol synthetase (n-C14:0), EC 2.7.7.41
   CTP + proton + 1,2-ditetradecanoyl-sn-glycerol 3-phosphate => CDP-1,2-ditetradecanoylglycerol + Diphosphate  (cytoplasm)
   Genes: WP_003092388.1 or H123_RS04300 or WP_003089962.1 or H123_RS17750
   MetaNetX MNXR82152

18. Phosphatidylglycerol synthase (n-C14:0), EC 2.7.8.5
   CDP-1,2-ditetradecanoylglycerol + Glycerol 3-phosphate => CMP + proton + Phosphatidylglycerophosphate (ditetradecanoyl, n-C14:0)  (cytoplasm)
   Genes: H123_RS17775 or WP_003090349.1 or H123_RS18305
   MetaNetX MNXR69693

19. phosphatidylglycerol phosphate phosphatase (n-C14:0), EC 3.1.3.27
   Water + Phosphatidylglycerophosphate (ditetradecanoyl, n-C14:0) => Phosphatidylglycerol (ditetradecanoyl, n-C14:0) + hydrogenphosphate  (cytoplasm)
   Genes: WP_003093304.1 or H123_RS26105
   MetaNetX MNXR94243

20. myristoyl-cardiolipin synthase, EC 2.7.8.-
   2 Phosphatidylglycerol (ditetradecanoyl, n-C14:0) <=> cardiolipin (tetratetradecanoyl, n-C14:0) + Glycerol  (cytoplasm)
   Genes: H123_RS12390 or H123_RS21915 or H123_RS26805 or H123_RS30335
   MetaNetX MNXR94338

21. palmitoyl-cardiolipin synthase, EC 2.7.8.-
   2 Phosphatidylglycerol (dihexadecanoyl, n-C16:0) <=> cardiolipin (tetrahexadecanoyl, n-C16:0) + Glycerol  (cytoplasm)
   Genes: H123_RS12390 or H123_RS21915 or H123_RS30335 or H123_RS26805
   MetaNetX MNXR80553

22. stearoyl-cardiolipin synthase, EC 2.7.8.-
   2 Phosphatidylglycerol (dioctadecanoyl, n-C18:0) <=> cardiolipin (tetraoctadecanoyl, n-C18:0) + Glycerol  (cytoplasm)
   Genes: H123_RS21915 or H123_RS12390 or H123_RS30335 or H123_RS26805
   MetaNetX MNXR80555

23. anteisopentadecanoyl-cardiolipin synthase, EC 2.7.8.-
   2 Phosphatidylglycerol (12-methyl-tetradecanoyl, anteiso-C15) <=> cardiolipin (12-methyl-tetradecanoyl, anteiso-C15) + Glycerol  (cytoplasm)
   Genes: H123_RS21915 or H123_RS12390 or H123_RS30335 or H123_RS26805
   MetaNetX MNXR80560

24. anteisoheptadecanoyl-cardiolipin synthase, EC 2.7.8.-
   2 Phosphatidylglycerol (14-methyl-hexadecanoyl, anteiso-C17) <=> cardiolipin (14-methyl-hexadecanoyl, anteiso-C17) + Glycerol  (cytoplasm)
   Genes: H123_RS26805 or H123_RS30335 or H123_RS21915 or H123_RS12390
   MetaNetX MNXR80557

25. isotetradecanoyl-cardiolipin synthase, EC 2.7.8.-
   2 Phosphatidylglycerol (12-methyltridecanoyl, iso-C14) <=> cardiolipin (12-methyl-tridecanoyl, iso-C14) + Glycerol  (cytoplasm)
   Genes: H123_RS21915 or H123_RS12390 or H123_RS30335 or H123_RS26805
   MetaNetX MNXR80558

26. isopentadecanoyl-cardiolipin synthase, EC 2.7.8.-
   2 Phosphatidylglycerol (13-methyltetradecanoyl, iso-C15) <=> cardiolipin (13-methyl-tetradecanoyl, iso-C15) + Glycerol  (cytoplasm)
   Genes: H123_RS21915 or H123_RS12390 or H123_RS26805 or H123_RS30335
   MetaNetX MNXR80559

27. isohexadecanoyl-cardiolipin synthase, EC 2.7.8.-
   2 Phosphatidylglycerol (14-methylpentadecanoyl, iso-C16) <=> cardiolipin (14-methyl-pentadecanoyl, iso-C16) + Glycerol  (cytoplasm)
   Genes: H123_RS12390 or H123_RS21915 or H123_RS30335 or H123_RS26805
   MetaNetX MNXR80561

28. isoheptadecanoyl-cardiolipin synthase, EC 2.7.8.-
   2 Phosphatidylglycerol (15-methyl-hexadecanoyl, iso-C17) <=> cardiolipin (15-methyl-hexadecanoyl, iso-C17) + Glycerol  (cytoplasm)
   Genes: H123_RS30335 or H123_RS26805 or H123_RS12390 or H123_RS21915
   MetaNetX MNXR80556

29. Glycerol Kinase, EC 2.7.1.30
   ATP + Glycerol => ADP + Glycerol 3-phosphate + proton  (cytoplasm)
   Genes: H123_RS04645 or WP_003092161.1 or H123_RS04660 or WP_003092168.1 or WP_003083163.1
   Rhea 21647; KEGG R00847; MetaNetX MNXR100348

30. glycerol-3-phosphate acyltransferase (C12:0), EC 2.3.1.15
   Dodecanoyl-ACP (n-C12:0ACP) + Glycerol 3-phosphate => 1-acyl-sn-glycerol 3-phosphate(2-) + acyl carrier protein  (cytoplasm)
   Genes: H123_RS04190 or WP_003085061.1 or (H123_RS23705 and H123_RS14155)
   MetaNetX MNXR55513

31. 1-tetradecanoyl-sn-glycerol 3-phosphate O-acyltransferase (n-C12:0), EC 2.3.1.51
   1-acyl-sn-glycerol 3-phosphate(2-) + Dodecanoyl-ACP (n-C12:0ACP) => acyl carrier protein + 1,2-didodecanoyl-sn-glycerol 3-phosphate  (cytoplasm)
   Genes: H123_RS17755 or H123_RS18600 or WP_003158329.1 or H123_RS13015 or H123_RS12330
   MetaNetX MNXR68311

32. CDP-diacylglycerol synthetase (n-C12:0), EC 2.7.7.41
   CTP + proton + 1,2-didodecanoyl-sn-glycerol 3-phosphate => CDP-1,2-didodecanoylglycerol + Diphosphate  (cytoplasm)
   Genes: WP_003092388.1 or H123_RS04300 or WP_003089962.1 or H123_RS17750
   MetaNetX MNXR68647

33. Phosphatidylglycerol synthase (n-C12:0), EC 2.7.8.5
   CDP-1,2-didodecanoylglycerol + Glycerol 3-phosphate => CMP + proton + Phosphatidylglycerophosphate (didodecanoyl, n-C12:0)  (cytoplasm)
   Genes: WP_003090349.1 or H123_RS18305 or H123_RS17775
   MetaNetX MNXR69692

34. phosphatidylglycerol phosphate phosphatase (n-C14:0), EC 3.1.3.27
   Water + Phosphatidylglycerophosphate (didodecanoyl, n-C12:0) => Phosphatidylglycerol (didodecanoyl, n-C12:0) + hydrogenphosphate  (cytoplasm)
   Genes: H123_RS26105 or WP_003093304.1
   MetaNetX MNXR69680

35. Phosphatidylserine syntase (n-C12:0), EC 2.7.8.8
   CDP-1,2-didodecanoylglycerol + L-serine => CMP + proton + phosphatidylserine (didodecanoyl, n-C12:0)  (cytoplasm)
   Genes: H123_RS31235
   MetaNetX MNXR69812

36. Phosphatidylserine decarboxylase (n-C12:0), EC 4.1.1.65
   proton + phosphatidylserine (didodecanoyl, n-C12:0) => Carbon dioxide + phosphatidylethanolamine (didodecanoyl, n-C12:0)  (cytoplasm)
   Genes: H123_RS09325
   MetaNetX MNXR84034

37. Lysophospholipase L1 (2-acylglycerophosphotidate, n-C12:0), EC 3.1.1.5
   1-acyl-sn-glycerol 3-phosphate(2-) + Water => laurate + Glycerol 3-phosphate + proton  (cytoplasm)
   Genes: H123_RS12755 or H123_RS05985
   MetaNetX MNXR3269

38. glycerol-3-phosphate acyltransferase (C14:0), EC 2.3.1.15
   Glycerol 3-phosphate + Myristoyl-ACP (n-C14:0ACP) => 1-tetradecanoyl-sn-glycerol 3-phosphate + acyl carrier protein  (cytoplasm)
   Genes: WP_003085061.1 or H123_RS04190 or (H123_RS14155 and H123_RS23705)
   MetaNetX MNXR69065

39. 1-tetradecanoyl-sn-glycerol 3-phosphate O-acyltransferase (n-C14:0), EC 2.3.1.51
   1-tetradecanoyl-sn-glycerol 3-phosphate + Myristoyl-ACP (n-C14:0ACP) => acyl carrier protein + 1,2-ditetradecanoyl-sn-glycerol 3-phosphate  (cytoplasm)
   Genes: WP_003158329.1 or H123_RS18600 or H123_RS17755 or H123_RS13015 or H123_RS12330
   MetaNetX MNXR81582

40. Lysophospholipase L1 (2-acylglycerophosphotidate, n-C14:0), EC 3.1.1.5
   1-tetradecanoyl-sn-glycerol 3-phosphate + Water => Glycerol 3-phosphate + proton + tetradecanoate (n-C14:0)  (cytoplasm)
   Genes: H123_RS05985 or H123_RS12755
   MetaNetX MNXR3270

41. glycerol-3-phosphate acyltransferase (C14:1), EC 2.3.1.15
   Glycerol 3-phosphate + cis-tetradec-7-enoyl-[acyl-carrier protein] (n-C14:1) => 1-tetradec-7-enoyl-sn-glycerol 3-phosphate + acyl carrier protein  (cytoplasm)
   Genes: H123_RS04190 or WP_003085061.1 or (H123_RS23705 and H123_RS14155)
   MetaNetX MNXR69066

42. 1-tetradec-7-enoyl-sn-glycerol 3-phosphate O-acyltransferase (n-C14:1), EC 2.3.1.51
   1-tetradec-7-enoyl-sn-glycerol 3-phosphate + cis-tetradec-7-enoyl-[acyl-carrier protein] (n-C14:1) => acyl carrier protein + 1,2-ditetradec-7-enoyl-sn-glycerol 3-phosphate  (cytoplasm)
   Genes: H123_RS13015 or H123_RS12330 or H123_RS18600 or WP_003158329.1 or H123_RS17755
   MetaNetX MNXR68313

43. CDP-diacylglycerol synthetase (n-C14:1), EC 2.7.7.41
   CTP + proton + 1,2-ditetradec-7-enoyl-sn-glycerol 3-phosphate => CDP-1,2-ditetradec-7-enoylglycerol + Diphosphate  (cytoplasm)
   Genes: H123_RS17750 or WP_003092388.1 or WP_003089962.1 or H123_RS04300
   MetaNetX MNXR68649

44. Phosphatidylglycerol synthase (n-C14:1), EC 2.7.8.5
   CDP-1,2-ditetradec-7-enoylglycerol + Glycerol 3-phosphate => CMP + proton + Phosphatidylglycerophosphate (ditetradec-7-enoyl, n-C14:1)  (cytoplasm)
   Genes: H123_RS17775 or H123_RS18305 or WP_003090349.1
   MetaNetX MNXR69694

45. phosphatidylglycerol phosphate phosphatase (n-C14:1), EC 3.1.3.27
   Water + Phosphatidylglycerophosphate (ditetradec-7-enoyl, n-C14:1) => Phosphatidylglycerol (ditetradec-7-enoyl, n-C14:1) + hydrogenphosphate  (cytoplasm)
   Genes: H123_RS26105 or WP_003093304.1
   MetaNetX MNXR94244

46. Phosphatidylserine syntase (n-C14:1), EC 2.7.8.8
   CDP-1,2-ditetradec-7-enoylglycerol + L-serine => CMP + proton + phosphatidylserine (ditetradec-7-enoyl, n-C14:1)  (cytoplasm)
   Genes: H123_RS31235
   MetaNetX MNXR69814

47. Phosphatidylserine decarboxylase (n-C14:1), EC 4.1.1.65
   proton + phosphatidylserine (ditetradec-7-enoyl, n-C14:1) => Carbon dioxide + phosphatidylethanolamine (ditetradec-7-enoyl, n-C14:1)  (cytoplasm)
   Genes: H123_RS09325
   MetaNetX MNXR94266

48. Lysophospholipase L1 (2-acylglycerophosphotidate, n-C14:1), EC 3.1.1.5
   1-tetradec-7-enoyl-sn-glycerol 3-phosphate + Water => Glycerol 3-phosphate + proton + tetradecenoate (n-C14:1)  (cytoplasm)
   Genes: H123_RS05985 or H123_RS12755
   MetaNetX MNXR69333

49. glycerol-3-phosphate acyltransferase (C16:0), EC 2.3.1.15
   Glycerol 3-phosphate + Palmitoyl-ACP (n-C16:0ACP) => 1-hexadecanoyl-sn-glycerol 3-phosphate + acyl carrier protein  (cytoplasm)
   Genes: WP_003085061.1 or H123_RS04190 or (H123_RS23705 and H123_RS14155)
   MetaNetX MNXR69067

50. palmitoyl-1-acylglycerol-3-phosphate O-acyltransferase, EC 2.3.1.51
   1-hexadecanoyl-sn-glycerol 3-phosphate + Palmitoyl-CoA (n-C16:0CoA) => Coenzyme A + 1,2-dihexadecanoyl-sn-glycerol 3-phosphate  (cytoplasm)
   Genes: H123_RS13015 or H123_RS12330 or H123_RS18600 or WP_003158329.1 or H123_RS17755
   MetaNetX MNXR94332

51. CDP-diacylglycerol synthetase (n-C16:0), EC 2.7.7.41
   CTP + proton + 1,2-dihexadecanoyl-sn-glycerol 3-phosphate => CDP-1,2-dihexadecanoylglycerol + Diphosphate  (cytoplasm)
   Genes: H123_RS17750 or WP_003089962.1 or H123_RS04300 or WP_003092388.1
   MetaNetX MNXR82153

52. Phosphatidylglycerol synthase (n-C16:0), EC 2.7.8.5
   CDP-1,2-dihexadecanoylglycerol + Glycerol 3-phosphate => CMP + proton + Phosphatidylglycerophosphate (dihexadecanoyl, n-C16:0)  (cytoplasm)
   Genes: WP_003090349.1 or H123_RS18305 or H123_RS17775
   MetaNetX MNXR69695

53. phosphatidylglycerol phosphate phosphatase (n-C16:0), EC 3.1.3.27
   Water + Phosphatidylglycerophosphate (dihexadecanoyl, n-C16:0) => Phosphatidylglycerol (dihexadecanoyl, n-C16:0) + hydrogenphosphate  (cytoplasm)
   Genes: WP_003093304.1 or H123_RS26105
   MetaNetX MNXR69683

54. Phosphatidylserine syntase (n-C16:0), EC 2.7.8.8
   CDP-1,2-dihexadecanoylglycerol + L-serine => CMP + proton + phosphatidylserine (dihexadecanoyl, n-C16:0)  (cytoplasm)
   Genes: H123_RS31235
   MetaNetX MNXR69815

55. Phosphatidylserine decarboxylase (n-C16:0), EC 4.1.1.65
   proton + phosphatidylserine (dihexadecanoyl, n-C16:0) => Carbon dioxide + phosphatidylethanolamine (dihexadecanoyl, n-C16:0)  (cytoplasm)
   Genes: H123_RS09325
   MetaNetX MNXR69804

56. 1-hexadecanoyl-sn-glycerol 3-phosphate O-acyltransferase (n-C16:0), EC 2.3.1.51
   1-hexadecanoyl-sn-glycerol 3-phosphate + Palmitoyl-ACP (n-C16:0ACP) => acyl carrier protein + 1,2-dihexadecanoyl-sn-glycerol 3-phosphate  (cytoplasm)
   Genes: H123_RS13015 or H123_RS12330 or H123_RS18600 or WP_003158329.1 or H123_RS17755
   MetaNetX MNXR81583

57. Lysophospholipase L1 (2-acylglycerophosphotidate, n-C16:0), EC 3.1.1.5
   1-hexadecanoyl-sn-glycerol 3-phosphate + Water => Glycerol 3-phosphate + proton + Hexadecanoate (n-C16:0)  (cytoplasm)
   Genes: H123_RS12755 or H123_RS05985
   MetaNetX MNXR69334

58. glycerol-3-phosphate acyltransferase (C16:1), EC 2.3.1.15
   Glycerol 3-phosphate + cis-hexadec-9-enoyl-[acyl-carrier protein] (n-C16:1) => 1-hexadec-9-enoyl-sn-glycerol 3-phosphate + acyl carrier protein  (cytoplasm)
   Genes: H123_RS04190 or WP_003085061.1 or (H123_RS14155 and H123_RS23705)
   MetaNetX MNXR82925

59. 1-hexadec-7-enoyl-sn-glycerol 3-phosphate O-acyltransferase (n-C16:1), EC 2.3.1.51
   1-hexadec-9-enoyl-sn-glycerol 3-phosphate + cis-hexadec-9-enoyl-[acyl-carrier protein] (n-C16:1) => acyl carrier protein + 1,2-dihexadec-9-enoyl-sn-glycerol 3-phosphate  (cytoplasm)
   Genes: H123_RS17755 or H123_RS18600 or WP_003158329.1 or H123_RS12330 or H123_RS13015
   MetaNetX MNXR81585

60. CDP-diacylglycerol synthetase (n-C16:1), EC 2.7.7.41
   CTP + proton + 1,2-dihexadec-9-enoyl-sn-glycerol 3-phosphate => CDP-1,2-dihexadec-9-enoylglycerol + Diphosphate  (cytoplasm)
   Genes: H123_RS17750 or WP_003092388.1 or WP_003089962.1 or H123_RS04300
   MetaNetX MNXR68652

61. Phosphatidylglycerol synthase (n-C16:1), EC 2.7.8.5
   CDP-1,2-dihexadec-9-enoylglycerol + Glycerol 3-phosphate => CMP + proton + Phosphatidylglycerophosphate (dihexadec-9-enoyl, n-C16:1)  (cytoplasm)
   Genes: H123_RS18305 or WP_003090349.1 or H123_RS17775
   MetaNetX MNXR69697

62. phosphatidylglycerol phosphate phosphatase (n-C16:1), EC 3.1.3.27
   Water + Phosphatidylglycerophosphate (dihexadec-9-enoyl, n-C16:1) => Phosphatidylglycerol (dihexadec-9-enoyl, n-C16:1) + hydrogenphosphate  (cytoplasm)
   Genes: WP_003093304.1 or H123_RS26105
   MetaNetX MNXR69685

63. Phosphatidylserine syntase (n-C16:1), EC 2.7.8.8
   CDP-1,2-dihexadec-9-enoylglycerol + L-serine => CMP + proton + phosphatidylserine (dihexadec-9-enoyl, n-C16:1)  (cytoplasm)
   Genes: H123_RS31235
   MetaNetX MNXR69816

64. Phosphatidylserine decarboxylase (n-C16:1), EC 4.1.1.65
   proton + phosphatidylserine (dihexadec-9-enoyl, n-C16:1) => Carbon dioxide + phosphatidylethanolamine (dihexadec-9enoyl, n-C16:1)  (cytoplasm)
   Genes: H123_RS09325
   MetaNetX MNXR84036

65. Lysophospholipase L1 (2-acylglycerophosphotidate, n-C16:1), EC 3.1.1.5
   1-hexadec-9-enoyl-sn-glycerol 3-phosphate + Water => Glycerol 3-phosphate + proton + Hexadecenoate (n-C16:1)  (cytoplasm)
   Genes: H123_RS12755 or H123_RS05985
   MetaNetX MNXR80380

66. glycerol-3-phosphate acyltransferase (C18:0), EC 2.3.1.15
   Glycerol 3-phosphate + Octadecanoyl-ACP (n-C18:0ACP) => 1-octadecanoyl-sn-glycerol 3-phosphate + acyl carrier protein  (cytoplasm)
   Genes: WP_003085061.1 or H123_RS04190 or (H123_RS14155 and H123_RS23705)
   MetaNetX MNXR82926

67. stearoyl-1-acylglycerol-3-phosphate O-acyltransferase, EC 2.3.1.51
   1-octadecanoyl-sn-glycerol 3-phosphate + Stearoyl-CoA (n-C18:0CoA) => Coenzyme A + 1,2-dioctadecanoyl-sn-glycerol 3-phosphate  (cytoplasm)
   Genes: H123_RS17755 or WP_003158329.1 or H123_RS18600 or H123_RS13015 or H123_RS12330
   MetaNetX MNXR94334

68. CDP-diacylglycerol synthetase (n-C18:0), EC 2.7.7.41
   CTP + proton + 1,2-dioctadecanoyl-sn-glycerol 3-phosphate => CDP-1,2-dioctadecanoylglycerol + Diphosphate  (cytoplasm)
   Genes: H123_RS04300 or WP_003089962.1 or WP_003092388.1 or H123_RS17750
   MetaNetX MNXR82154

69. Phosphatidylglycerol synthase (n-C18:0), EC 2.7.8.5
   CDP-1,2-dioctadecanoylglycerol + Glycerol 3-phosphate => CMP + proton + Phosphatidylglycerophosphate (dioctadecanoyl, n-C18:0)  (cytoplasm)
   Genes: H123_RS17775 or WP_003090349.1 or H123_RS18305
   MetaNetX MNXR69698

70. phosphatidylglycerol phosphate phosphatase (n-C18:0), EC 3.1.3.27
   Water + Phosphatidylglycerophosphate (dioctadecanoyl, n-C18:0) => Phosphatidylglycerol (dioctadecanoyl, n-C18:0) + hydrogenphosphate  (cytoplasm)
   Genes: H123_RS26105 or WP_003093304.1
   MetaNetX MNXR69686

71. Phosphatidylserine syntase (n-C18:0), EC 2.7.8.8
   CDP-1,2-dioctadecanoylglycerol + L-serine => CMP + proton + phosphatidylserine (dioctadecanoyl, n-C18:0)  (cytoplasm)
   Genes: H123_RS31235
   MetaNetX MNXR69817

72. Phosphatidylserine decarboxylase (n-C18:0), EC 4.1.1.65
   proton + phosphatidylserine (dioctadecanoyl, n-C18:0) => Carbon dioxide + phosphatidylethanolamine (dioctadecanoyl, n-C18:0)  (cytoplasm)
   Genes: H123_RS09325
   MetaNetX MNXR69806

73. 1-octadecanoyl-sn-glycerol 3-phosphate O-acyltransferase (n-C18:0), EC 2.3.1.51
   1-octadecanoyl-sn-glycerol 3-phosphate + Octadecanoyl-ACP (n-C18:0ACP) => acyl carrier protein + 1,2-dioctadecanoyl-sn-glycerol 3-phosphate  (cytoplasm)
   Genes: H123_RS17755 or WP_003158329.1 or H123_RS18600 or H123_RS12330 or H123_RS13015
   MetaNetX MNXR81586

74. Lysophospholipase L1 (2-acylglycerophosphotidate, n-C18:0), EC 3.1.1.5
   1-octadecanoyl-sn-glycerol 3-phosphate + Water => Glycerol 3-phosphate + proton + octadecanoate (n-C18:0)  (cytoplasm)
   Genes: H123_RS12755 or H123_RS05985
   MetaNetX MNXR69336

75. glycerol-3-phosphate acyltransferase (C18:1), EC 2.3.1.15
   Glycerol 3-phosphate + cis-octadec-11-enoyl-[acyl-carrier protein] (n-C18:1) => 1-octadec-11-enoyl-sn-glycerol 3-phosphate + acyl carrier protein  (cytoplasm)
   Genes: H123_RS04190 or WP_003085061.1 or (H123_RS23705 and H123_RS14155)
   MetaNetX MNXR82928

76. 1-octadec-7-enoyl-sn-glycerol 3-phosphate O-acyltransferase (n-C18:1), EC 2.3.1.51
   1-octadec-11-enoyl-sn-glycerol 3-phosphate + cis-octadec-11-enoyl-[acyl-carrier protein] (n-C18:1) => acyl carrier protein + 1,2-dioctadec-11-enoyl-sn-glycerol 3-phosphate  (cytoplasm)
   Genes: H123_RS18600 or WP_003158329.1 or H123_RS17755 or H123_RS12330 or H123_RS13015
   MetaNetX MNXR81588

77. CDP-diacylglycerol synthetase (n-C18:1), EC 2.7.7.41
   CTP + proton + 1,2-dioctadec-11-enoyl-sn-glycerol 3-phosphate => CDP-1,2-dioctadec-11-enoylglycerol + Diphosphate  (cytoplasm)
   Genes: H123_RS17750 or WP_003089962.1 or H123_RS04300 or WP_003092388.1
   MetaNetX MNXR68654

78. Phosphatidylglycerol synthase (n-C18:1), EC 2.7.8.5
   CDP-1,2-dioctadec-11-enoylglycerol + Glycerol 3-phosphate => CMP + proton + Phosphatidylglycerophosphate (dioctadec-11-enoyl, n-C18:1)  (cytoplasm)
   Genes: H123_RS17775 or WP_003090349.1 or H123_RS18305
   MetaNetX MNXR69699

79. phosphatidylglycerol phosphate phosphatase (n-C18:1), EC 3.1.3.27
   Water + Phosphatidylglycerophosphate (dioctadec-11-enoyl, n-C18:1) => Phosphatidylglycerol (dioctadec-11-enoyl, n-C18:1) + hydrogenphosphate  (cytoplasm)
   Genes: WP_003093304.1 or H123_RS26105
   MetaNetX MNXR69687

80. Phosphatidylserine syntase (n-C18:1), EC 2.7.8.8
   CDP-1,2-dioctadec-11-enoylglycerol + L-serine => CMP + proton + phosphatidylserine (dioctadec-11-enoyl, n-C18:1)  (cytoplasm)
   Genes: H123_RS31235
   MetaNetX MNXR69818

81. Phosphatidylserine decarboxylase (n-C18:1), EC 4.1.1.65
   proton + phosphatidylserine (dioctadec-11-enoyl, n-C18:1) => Carbon dioxide + phosphatidylethanolamine (dioctadec-11-enoyl, n-C18:1)  (cytoplasm)
   Genes: H123_RS09325
   MetaNetX MNXR69807

82. Lysophospholipase L1 (2-acylglycerophosphotidate, n-C18:1), EC 3.1.1.5
   1-octadec-11-enoyl-sn-glycerol 3-phosphate + Water => Glycerol 3-phosphate + proton + octadecenoate (n-C18:1)  (cytoplasm)
   Genes: H123_RS05985 or H123_RS12755
   MetaNetX MNXR69337

83. anteisopentadecanoyl-glycerol-3-phosphate O-acyltransferase, EC 2.3.1.15
   fa4coa,Anteiso-C15:0 CoA Anteisopentadecanoyl-CoA + Glycerol 3-phosphate + proton => 1-anteisopentadecanoyl-sn-glycerol 3-phosphate (12-methyl-tetradecanoyl, anteiso-C15) + Coenzyme A  (cytoplasm)
   Genes: WP_003085061.1 or H123_RS04190 or (H123_RS14155 and H123_RS23705)
   MetaNetX MNXR28666

84. anteisopentadecanoyl-1-acylglycerol-3-phosphate O-acyltransferase, EC 2.3.1.51
   1-anteisopentadecanoyl-sn-glycerol 3-phosphate (12-methyl-tetradecanoyl, anteiso-C15) + fa4coa,Anteiso-C15:0 CoA Anteisopentadecanoyl-CoA => Coenzyme A + proton + 1,2-dianteisopentadecanoyl-sn-glycerol 3-phosphate (12-methyl-tetradecanoyl, anteiso-C15)  (cytoplasm)
   Genes: H123_RS13015 or H123_RS12330 or H123_RS18600 or WP_003158329.1 or H123_RS17755
   MetaNetX MNXR28675

85. anteisopentadecanoyl-phosphatidate cytidylyltransferase, EC 2.7.7.41
   CTP + proton + 1,2-dianteisopentadecanoyl-sn-glycerol 3-phosphate (12-methyl-tetradecanoyl, anteiso-C15) => CDP-1,2-dianteisopentadecanoylglycerol (12-methyl-tetradecanoyl, anteiso-C15) + Diphosphate  (cytoplasm)
   Genes: WP_003092388.1 or H123_RS04300 or WP_003089962.1 or H123_RS17750
   MetaNetX MNXR80505

86. anteisopentadecanoyl-CDPdiacylglycerolsn-glycerol-3-phosphate 3-phosphatidyltransferase, EC 2.7.8.5
   CDP-1,2-dianteisopentadecanoylglycerol (12-methyl-tetradecanoyl, anteiso-C15) + Glycerol 3-phosphate => CMP + proton + Phosphatidylglycerophosphate (12-methyl-tetradecanoyl, anteiso-C15)  (cytoplasm)
   Genes: H123_RS17775 or WP_003090349.1 or H123_RS18305
   MetaNetX MNXR28720

87. anteisopentadecanoyl-Phosphatidylglycerophosphate phosphohydrolase, EC 3.1.3.27
   Water + Phosphatidylglycerophosphate (12-methyl-tetradecanoyl, anteiso-C15) => Phosphatidylglycerol (12-methyl-tetradecanoyl, anteiso-C15) + hydrogenphosphate  (cytoplasm)
   Genes: H123_RS26105 or WP_003093304.1
   MetaNetX MNXR28726

88. anteisopentadecanoyl-CDPdiacylglycerol-serine O-phosphatidyltransferase, EC 2.7.8.8
   CDP-1,2-dianteisopentadecanoylglycerol (12-methyl-tetradecanoyl, anteiso-C15) + L-serine => CMP + proton + Phosphatidylserine (12-methyl-tetradecanoyl, anteiso-C15)  (cytoplasm)
   Genes: H123_RS31235
   MetaNetX MNXR28687

89. anteisopentadecanoyl-phosphatidylserine decarboxylase, EC 4.1.1.65
   proton + Phosphatidylserine (12-methyl-tetradecanoyl, anteiso-C15) => Carbon dioxide + Phosphatidylethanolamine (12-methyl-tetradecanoyl, anteiso-C15)  (cytoplasm)
   Genes: H123_RS09325
   MetaNetX MNXR28693

90. anteisoheptadecanoyl-glycerol-3-phosphate O-acyltransferase, EC 2.3.1.15
   fa12coa,Anteiso-C17:0 CoA Anteisoheptadecanoyl-CoA + Glycerol 3-phosphate => 1-anteisoheptadecanoyl-sn-glycerol 3-phosphate (14-methyl-hexadecanoyl, anteiso-C17) + Coenzyme A  (cytoplasm)
   Genes: WP_003085061.1 or H123_RS04190 or (H123_RS14155 and H123_RS23705)
   MetaNetX MNXR28663

91. anteisoheptadecanoyl-1-acylglycerol-3-phosphate O-acyltransferase, EC 2.3.1.51
   1-anteisoheptadecanoyl-sn-glycerol 3-phosphate (14-methyl-hexadecanoyl, anteiso-C17) + fa12coa,Anteiso-C17:0 CoA Anteisoheptadecanoyl-CoA => Coenzyme A + 1,2-dianteisoheptadecanoyl-sn-glycerol 3-phosphate (14-methyl-hexadecanoyl, anteiso-C17)  (cytoplasm)
   Genes: H123_RS12330 or H123_RS13015 or WP_003158329.1 or H123_RS18600 or H123_RS17755
   MetaNetX MNXR28671

92. anteisoheptadecanoyl-phosphatidate cytidylyltransferase, EC 2.7.7.41
   CTP + proton + 1,2-dianteisoheptadecanoyl-sn-glycerol 3-phosphate (14-methyl-hexadecanoyl, anteiso-C17) => CDP-1,2-dianteisoheptadecanoylglycerol (14-methyl-hexadecanoyl, anteiso-C17) + Diphosphate  (cytoplasm)
   Genes: H123_RS17750 or WP_003092388.1 or WP_003089962.1 or H123_RS04300
   MetaNetX MNXR80502

93. anteisoheptadecanoyl-CDPdiacylglycerolsn-glycerol-3-phosphate 3-phosphatidyltransferase, EC 2.7.8.5
   CDP-1,2-dianteisoheptadecanoylglycerol (14-methyl-hexadecanoyl, anteiso-C17) + Glycerol 3-phosphate => CMP + proton + Phosphatidylglycerophosphate (14-methyl-hexadecanoyl, anteiso-C17)  (cytoplasm)
   Genes: WP_003090349.1 or H123_RS18305 or H123_RS17775
   MetaNetX MNXR28717

94. anteisoheptadecanoyl-Phosphatidylglycerophosphate phosphohydrolase, EC 3.1.3.27
   Water + Phosphatidylglycerophosphate (14-methyl-hexadecanoyl, anteiso-C17) => Phosphatidylglycerol (14-methyl-hexadecanoyl, anteiso-C17) + hydrogenphosphate  (cytoplasm)
   Genes: H123_RS26105 or WP_003093304.1
   MetaNetX MNXR28723

95. anteisoheptadecanoyl-CDPdiacylglycerol-serine O-phosphatidyltransferase, EC 2.7.8.8
   CDP-1,2-dianteisoheptadecanoylglycerol (14-methyl-hexadecanoyl, anteiso-C17) + L-serine => CMP + proton + Phosphatidylserine (14-methyl-hexadecanoyl, anteiso-C17)  (cytoplasm)
   Genes: H123_RS31235
   MetaNetX MNXR28684

96. anteisoheptadecanoyl-phosphatidylserine decarboxylase, EC 4.1.1.65
   proton + Phosphatidylserine (14-methyl-hexadecanoyl, anteiso-C17) => Carbon dioxide + Phosphatidylethanolamine (14-methyl-hexadecanoyl, anteiso-C17)  (cytoplasm)
   Genes: H123_RS09325
   MetaNetX MNXR28690

97. isotetradecanoyl-glycerol-3-phosphate O-acyltransferase, EC 2.3.1.15
   Glycerol 3-phosphate + proton + fa1coa,Iso-C14:0 CoA Isotetradecanoyl-CoA => 1-isotetradecanoyl-sn-glycerol 3-phosphate (12-methyl-tridecanoyl, iso-C14) + Coenzyme A  (cytoplasm)
   Genes: WP_003085061.1 or H123_RS04190 or (H123_RS23705 and H123_RS14155)
   MetaNetX MNXR28664

Subsystem: Glycerophospholipid metabolism